Biosynthesis of nucleotide sugars - Wolbachia endosymbiont of Chrysomya megacephala
KEGG pathway wem01250
Organism: Wolbachia endosymbiont of Chrysomya megacephala (Prokaryotes > Bacteria > Alphaproteobacteria > Wolbachia)
The steps and any description are KEGG's general ones. This genome's genes are matched to them by orthology.
Class: Pathway map

## UDP-MurNAc biosynthesis, Fru-6P => UDP-MurNAc (module M00995, partly present)
1) D-Fructose 6-phosphate => D-Glucosamine 6-phosphate. L-Glutamine + D-Fructose 6-phosphate <=> L-Glutamate + D-Glucosamine 6-phosphate (R00768, EC 2.6.1.16). Catalysed by glutamine---fructose-6-phosphate transaminase (isomerizing): CAI20_03665.
2) D-Glucosamine 6-phosphate => alpha-D-Glucosamine 1-phosphate. Reaction R02060. No gene is listed for this step.
3) alpha-D-Glucosamine 1-phosphate => N-Acetyl-alpha-D-glucosamine 1-phosphate. Acetyl-CoA + alpha-D-Glucosamine 1-phosphate <=> CoA + N-Acetyl-alpha-D-glucosamine 1-phosphate (R05332, EC 2.3.1.157). Catalysed by bifunctional UDP-N-acetylglucosamine pyrophosphorylase / glucosamine-1-phosphate N-acetyltransferase: CAI20_03170.
4) N-Acetyl-alpha-D-glucosamine 1-phosphate => UDP-N-acetyl-alpha-D-glucosamine. UTP + N-Acetyl-alpha-D-glucosamine 1-phosphate <=> Diphosphate + UDP-N-acetyl-alpha-D-glucosamine (R00416, EC 2.7.7.23). Catalysed by bifunctional UDP-N-acetylglucosamine pyrophosphorylase / glucosamine-1-phosphate N-acetyltransferase: CAI20_03170.
5) UDP-N-acetyl-alpha-D-glucosamine => UDP-N-acetyl-3-(1-carboxyvinyl)-D-glucosamine. Phosphoenolpyruvate + UDP-N-acetyl-alpha-D-glucosamine <=> UDP-N-acetyl-3-(1-carboxyvinyl)-D-glucosamine + Orthophosphate (R00660, EC 2.5.1.7). Catalysed by UDP-N-acetylglucosamine 1-carboxyvinyltransferase: CAI20_01195.
6) UDP-N-acetyl-3-(1-carboxyvinyl)-D-glucosamine => UDP-N-acetylmuramate. UDP-N-acetylmuramate + NAD+ <=> UDP-N-acetyl-3-(1-carboxyvinyl)-D-glucosamine + NADH + H+ (R03191, EC 1.3.1.98). Catalysed by UDP-N-acetylmuramate dehydrogenase: CAI20_05805. Alternatively: UDP-N-acetylmuramate + NADP+ <=> UDP-N-acetyl-3-(1-carboxyvinyl)-D-glucosamine + NADPH + H+ (R03192, EC 1.3.1.98). Catalysed by UDP-N-acetylmuramate dehydrogenase: CAI20_05805.

## Further reactions
* D-Mannose 6-phosphate <=> D-Mannose 1-phosphate (R01818, EC 5.4.2.8). Catalysed by phosphomannomutase: CAI20_03145.
* UDP-glucose => UDP-glucuronate. UDP-glucose + H2O + 2 NAD+ <=> UDP-glucuronate + 2 NADH + 2 H+ (R00286, EC 1.1.1.22). Catalysed by UDPglucose 6-dehydrogenase: CAI20_01660.
